bin81.mdl (vicru93/Community-scale-metabolic-modelling-in-AD): Pantothenate and CoA biosynthesis
Organism: an organism or community that the file does not name
7 reactions and 8 genes.
The model file names no subsystems; reactions are grouped by the subsystem or pathway that their identifiers have in BiGG, VMH, KEGG or MetaCyc, so a group may be only a fragment of its pathway.

1. CoA:apo-[acyl-carrier-protein] pantetheinephosphotransferase (rxn06023_c0), EC 2.7.8.7, 2.7.8.-
   CoA + apo-ACP <=> Adenosine 3-5-bisphosphate + ACP  (cytosol)
   Genes: bin81.fa_assembly.RAST.CDS.2002 and bin81.fa_assembly.RAST.CDS.2002_mRNA
   Rhea 12071; KEGG R01625; MetaNetX MNXR95403, MNXR107095

2. ATP:pantothenate 4'-phosphotransferase (rxn12510_c0), EC 2.7.1.33
   ATP + PAN => ADP + H+ + 4-phosphopantothenate  (cytosol)
   Genes: bin81.fa_assembly.RAST.CDS.326 and bin81.fa_assembly.RAST.CDS.326_mRNA
   Rhea 16374, 16376; KEGG R03018; MetaNetX MNXR139165, MNXR103050

3. ATP:pantothenate 4'-phosphotransferase (rxn02128_c0), EC 2.7.1.34, 2.7.1.33
   ATP + Pantetheine => ADP + H+ + Phosphopantetheine  (cytosol)
   Genes: bin81.fa_assembly.RAST.CDS.326 and bin81.fa_assembly.RAST.CDS.326_mRNA
   Rhea 22475; KEGG R02971; MetaNetX MNXR95885, MNXR138055

4. ATP:pantetheine-4'-phosphate adenylyltransferase (rxn02175_c0), EC 2.7.7.3
   ATP + Phosphopantetheine => PPi + Dephospho-CoA  (cytosol)
   Genes: bin81.fa_assembly.RAST.CDS.72_mRNA and bin81.fa_assembly.RAST.CDS.72
   Rhea 19804, 19802; KEGG R03035; MetaNetX MNXR141973, MNXR95892

5. ATP:dephospho-CoA 3'-phosphotransferase (rxn00100_c0), EC 2.7.1.24
   ATP + Dephospho-CoA => ADP + CoA + H+  (cytosol)
   Genes: bin81.fa_assembly.RAST.CDS.589_mRNA and bin81.fa_assembly.RAST.CDS.589
   Rhea 18246, 18248; KEGG R00130; MetaNetX MNXR97762

6. 2,3-Dihydroxy-3-methylbutanoate:NADP+ oxidoreductase (isomerizing) (rxn02186_c0), EC 1.1.1.86
   NADPH + H+ + ALCTT => NADP + 2,3-Dihydroxy-isovalerate  (cytosol)
   KEGG R03051; MetaNetX MNXR107913

7. 2,3-Dihydroxy-3-methylbutanoate hydro-lyase (rxn00898_c0), EC 4.2.1.9
   2,3-Dihydroxy-isovalerate => H2O + 3-Methyl-2-oxobutanoate  (cytosol)
   Rhea 20939, 24810; KEGG R01209; MetaNetX MNXR106867